SRR9275565.asm1 (Gibbons-Lab/2021_microbiome_course_data): Lysine metabolism
Organism: an organism or community that the file does not name
5 reactions and 1 gene.
The model file names no subsystems; reactions are grouped by the subsystem or pathway that their identifiers have in BiGG, VMH, KEGG or MetaCyc, so a group may be only a fragment of its pathway.

1. Cadaverine aminotranferase
   1,5-Diaminopentane + 2-Oxoglutarate → L-Glutamate + H2O + H+ + Piperideine  (cytosol)
   MetaNetX MNXR97139

2. 5-aminopentanoate:2-oxoglutarate aminotransferase, EC 2.6.1.48
   5-Aminopentanoate + 2-Oxoglutarate ⇌ L-Glutamate + 5-Oxopentanoate  (cytosol)
   Genes: k141_350_25
   Rhea 10212, 10213; KEGG R02274; MetaNetX MNXR95904

3. Glutarate-semialdehyde:NAD+ oxidoreductase, EC 1.2.1.20
   H2O + NAD+ + 5-Oxopentanoate ⇌ Glutarate + 2 H+ + NADH  (cytosol)
   Rhea 12064, 12065; KEGG R02401; MetaNetX MNXR102248

4. Glutarate hydroxylase
   2-Oxoglutarate + Glutarate + O2 → (S)-2-Hydroxyglutarate + CO2 + Succinate  (cytosol)

5. Piperideine dehydrogenase, EC 1.5.1
   2 H2O + NAD+ + Piperideine → 5-Aminopentanoate + H+ + NADH  (cytosol)
   MetaNetX MNXR103138